Citric acid cycle in Klebsiella pneumoniae subsp pneumoniae KPNIH9
Subsystem of AGORA2 Klebsiella pneumoniae subsp pneumoniae KPNIH9, a genome-scale metabolic model of Klebsiella pneumoniae subsp pneumoniae KPNIH9, version 2.01. It holds 26 reactions and 44 genes.
Reactions are grouped by the subsystem they have in other AGORA2 strains.

1. aconitase (half-reaction A, Citrate hydro-lyase) (ACONTa), EC 4.2.1.3
   Citrate <=> cis-Aconitate + H2O  (cytoplasm)
   Genes: KPNIH9_RS19610 or (unknown gene and KPNIH9_RS07010)

2. aconitase (half-reaction B, Isocitrate hydro-lyase) (ACONTb), EC 4.2.1.3
   cis-Aconitate + H2O <=> Isocitrate  (cytoplasm)
   Genes: KPNIH9_RS19610 or (unknown gene and KPNIH9_RS07010)

3. isocitrate dehydrogenase NAD irreversible (ICDHxi)
   Isocitrate + NAD+ => 2-Oxoglutarate + CO2 + NADH  (cytoplasm)

4. 2-oxoglutarate dehydrogenase (r0163c), EC 1.2.4.2
   2-Oxoglutarate + H+ + Thiamine diphosphate => 3-Carboxy-1-hydroxypropyl-ThPP + CO2  (cytoplasm)
   Genes: 1094169.3.471_12.peg or 1094169.3.472_11.peg

5. 3-Carboxy-1-hydroxypropyl-ThPP:lipoamide (3CARLPDH), EC 1.2.4.2
   3-Carboxy-1-hydroxypropyl-ThPP + lipoamide <=> S-Succinyldihydrolipoamide + Thiamine diphosphate  (cytoplasm)
   Genes: 1094169.3.471_12.peg or 1094169.3.472_11.peg

6. Isocitrate Dehydrogenase (NADP) (ICDHy), EC 1.1.1.42
   Isocitrate + NADP+ => 2-Oxoglutarate + CO2 + NADPH  (cytoplasm)
   Genes: 1094169.3.2497_7.peg

7. Isocitrate lyase (ICL), EC 4.1.3.1
   Isocitrate => glyoxylate + Succinate  (cytoplasm)
   Genes: 1094169.3.3842_41.peg

8. succinate dehydrogenase (SUCD1i)
   FAD + Succinate => FADH2 + Fumarate  (cytoplasm)

9. fumarate reductase (FRD2), EC 1.3.99.1
   Fumarate + Menaquinol 8 => Menaquinone 8 + Succinate  (cytoplasm)
   Genes: 1094169.3.3575_22.peg or 1094169.3.3576_23.peg or 1094169.3.3577_24.peg or 1094169.3.3578_26.peg or 1094169.3.474_22.peg

10. Malate dehydrogenase (menaquinone 8 as acceptor) (MDH3), EC 1.1.5.4
   L-malate + Menaquinone 8 => Menaquinol 8 + Oxaloacetate  (cytoplasm)
   Genes: 1094169.3.126_40.peg or 1094169.3.1891_40.peg

11. Malate Dehydrogenase (MDH), EC 1.1.1.299, 1.1.1.37
   L-malate + NAD+ <=> H+ + NADH + Oxaloacetate  (cytoplasm)
   Genes: 1094169.3.933_38.peg

12. ITP oxaloacetate carboxy lyase adding ITP phosphoenolpyruvate forming, irreversible (OAACLi)
   ITP(3-) + Oxaloacetate => CO2 + IDP(3-) + Phosphoenolpyruvate  (cytoplasm)
   Genes: KPNIH9_RS05325 or WP_002922591.1

13. Oxaloacetate synthase, reversible (OAASr), EC 2.3.3.1, 2.3.3.3, 4.1.3.7
   Citrate + CoA + H+ <=> Acetyl-CoA + H2O + Oxaloacetate  (cytoplasm)
   Genes: 1094169.3.3851.peg or 1094169.3.478.peg

14. phosphoenolpyruvate carboxykinase (PPCK), EC 4.1.1.49
   ATP + Oxaloacetate => ADP + CO2 + Phosphoenolpyruvate  (cytoplasm)
   Genes: KPNIH9_RS03075 or KPNIH9_RS16250

15. succinate dehydrogenase (irreversible) (menaquinone8) (SUCDimq)
   Menaquinone 8 + Succinate => Fumarate + Menaquinol 8  (cytoplasm)
   Genes: 1094169.3.476_33.peg or 1094169.3.477_29.peg

16. fumarate reductase (FRD3), EC 1.3.99.1
   2-Demethylmenaquinol 8 + Fumarate => 2-Demethylmenaquinone 8 + Succinate  (cytoplasm)
   Genes: 1094169.3.3575_22.peg or 1094169.3.3576_23.peg or 1094169.3.3577_24.peg or 1094169.3.3578_26.peg or 1094169.3.474_22.peg

17. succinate dehydrogenase (irreversible) (SUCDi), EC 1.3.5.2
   Ubiquinone-8 + Succinate => Fumarate + Ubiquinol-8  (cytoplasm)
   Genes: 1094169.3.476_33.peg or 1094169.3.477_29.peg

18. fumarate reductase (FRD7), EC 1.3.99.1
   Fumarate + Ubiquinol-8 => Ubiquinone-8 + Succinate  (cytoplasm)

19. succinyl-CoA synthetase (ADP-forming) (SUCOAS), EC 6.2.1.5
   ATP + CoA + Succinate <=> ADP + phosphate + Succinyl-CoA  (cytoplasm)
   Genes: 1094169.3.469_20.peg or 1094169.3.470_21.peg

20. succinyl-CoA:enzyme N6-(dihydrolipoyl)lysine S-succinyltransferase, irreversible (r0556ci)
   dihydrolipoamide + Succinyl-CoA => S-Succinyldihydrolipoamide + CoA  (cytoplasm)
   Genes: 1094169.3.471_12.peg or 1094169.3.472_11.peg

21. Fumarase (FUM), EC 4.2.1.2
   Fumarate + H2O <=> L-malate  (cytoplasm)
   Genes: 1094169.3.1899_35.peg or 1094169.3.1932_36.peg or 1094169.3.1933_34.peg

22. (S)-Malate:FAD oxidoreductase, irreversible (MALFADOi)
   FAD + L-malate => FADH2 + Oxaloacetate  (cytoplasm)
   Genes: WP_004152242.1 or KPNIH9_RS27075 or KPNIH9_RS18320 or WP_002912994.1

23. Malate dehydrogenase (ubiquinone 8 as acceptor) (MDH2), EC 1.1.5.4
   L-malate + Ubiquinone-8 => Oxaloacetate + Ubiquinol-8  (cytoplasm)
   Genes: 1094169.3.126_40.peg or 1094169.3.1891_40.peg

24. malic enzyme (NAD) (ME1), EC 1.1.1.38
   L-malate + NAD+ => CO2 + NADH + Pyruvate  (cytoplasm)
   Genes: KPNIH9_RS10840 or WP_002906125.1

25. Citrate Lyase (CITL), EC 4.1.3.6
   Citrate => Acetate + Oxaloacetate  (cytoplasm)
   Genes: KPNIH9_RS19170 or KPNIH9_RS19175 or KPNIH9_RS19165

26. succinate dehyrdogenase (SUCD4), EC 1.3.99.1
   FADH2 + Ubiquinone-8 <=> FAD + Ubiquinol-8  (cytoplasm)
   Genes: ((KPNIH9_RS25340 or KPNIH9_RS10170 or WP_002894951.1 or KPNIH9_RS01015) and (KPNIH9_RS25345 or KPNIH9_RS10165)) or KPNIH9_RS25330 or KPNIH9_RS25335

Genes: 1094169.3.471_12.peg, 1094169.3.472_11.peg, KPNIH9_RS19610, KPNIH9_RS07010, KPNIH9_RS19170, KPNIH9_RS19175, KPNIH9_RS19165, 1094169.3.3575_22.peg, 1094169.3.3576_23.peg, 1094169.3.3577_24.peg, 1094169.3.3578_26.peg, 1094169.3.474_22.peg, 1094169.3.1899_35.peg, 1094169.3.1932_36.peg, 1094169.3.1933_34.peg, 1094169.3.2497_7.peg, 1094169.3.3842_41.peg, WP_004152242.1, KPNIH9_RS27075, KPNIH9_RS18320, WP_002912994.1, 1094169.3.933_38.peg, 1094169.3.126_40.peg, 1094169.3.1891_40.peg, KPNIH9_RS10840, WP_002906125.1, KPNIH9_RS05325, WP_002922591.1, 1094169.3.3851.peg, 1094169.3.478.peg, KPNIH9_RS03075, KPNIH9_RS16250, KPNIH9_RS25340, KPNIH9_RS10170, WP_002894951.1, KPNIH9_RS01015, KPNIH9_RS25345, KPNIH9_RS10165, KPNIH9_RS25330, KPNIH9_RS25335, 1094169.3.476_33.peg, 1094169.3.477_29.peg, 1094169.3.469_20.peg, 1094169.3.470_21.peg